Organism: Saccharomyces cerevisiae S288C
Source: YMDB

## Reactions of these enzymes among the pathway's metabolites
1. PA(15:1(11Z)/16:1(9Z)) + Hydrogen Ion + Cytidine triphosphate => Pyrophosphate + CDP-DG(15:1(11Z)/16:1(9Z)); enzyme: Phosphatidate cytidylyltransferase (CDS1), Phosphatidate cytidylyltransferase, mitochondrial (TAM41)
2. CDP-DG(15:1(11Z)/16:1(9Z)) + Glycerol 3-phosphate => PGP(15:1(11Z)/16:1(9Z)) + Hydrogen Ion + Cytidine monophosphate; enzyme: CDP-diacylglycerol--glycerol-3-phosphate 3-phosphatidyltransferase (PGS1)
3. PGP(15:1(11Z)/16:1(9Z)) + Water => Phosphate + PG(15:1(11Z)/16:1(9Z)); enzyme: Phosphatidylglycerophosphatase GEP4, mitochondrial (GEP4)
4. PG(15:1(11Z)/16:1(9Z)) + CDP-DG(15:1(9Z)/16:1(11Z)) => Cytidine monophosphate + Hydrogen Ion + CL(15:1(11Z)/16:1(9Z)/15:1(9Z)/16:1(11Z)); enzyme: Cardiolipin synthase (CRD1)
5. CL(15:1(11Z)/16:1(9Z)/15:1(9Z)/16:1(11Z)) => 1-MLCL(0:0/16:0/16:0/16:0); enzyme: Cld1p (N1P9W4)
6. 2-MLCL(16:0/16:0/16:0/0:0) => CL(15:1(11Z)/16:1(9Z)/15:1(9Z)/16:1(11Z)); enzyme: Taz1p (N1NWI7)

## Proteins
Probable 1-acyl-sn-glycerol-3-phosphate acyltransferase (SLC1, YDL052C, P33333); Glycerol-3-phosphate O-acyltransferase 1 (GPT1, YBL011W, P32784); Glycerol-3-phosphate O-acyltransferase 2 (GPT2, YKR067W, P36148); Lysophospholipid acyltransferase (ALE1, YOR175C, Q08548); CDP-diacylglycerol--glycerol-3-phosphate 3-phosphatidyltransferase (PGS1, YCL004W, P25578); Phosphatidate cytidylyltransferase (CDS1, YBR029C, P38221); Cardiolipin synthase (CRD1, YDL142C, Q07560); Lipase 5 (TGL5, YOR081C, Q12043); Lipase 4 (TGL4, YKR089C, P36165); Phosphatidylglycerophosphatase GEP4, mitochondrial (GEP4, YHR100C, P38812); Taz1p (N1NWI7); Cld1p (N1P9W4); Mitochondrial distribution and morphology protein 35 (MDM35, YKL053C-A, O60200); Mitochondrial distribution and morphology protein 10 (MDM10, YAL010C, P18409); Maintenance of mitochondrial morphology protein 1 (MMM1, YLL006W, P41800); Mitochondrial distribution and morphology protein 34 (MDM34, YGL219C, P53083); Phosphatidate cytidylyltransferase, mitochondrial (TAM41, YGR046W, P53230); Protein UPS1, mitochondrial (UPS1, YLR193C, Q05776); Lysophosphatidic acid:oleoyl-CoA acyltransferase 1 (LOA1, YPR139C, Q06508); Mitochondrial distribution and morphology protein 12 (MDM12, YOL009C, Q92328)

## Metabolites
Coenzyme A; Glycerol 3-phosphate; Pyrophosphate; LPA(16:0/0:0); Cytidine triphosphate; Palmityl-CoA; Dihydroxyacetone phosphate; Cytidine monophosphate; NADPH; NADP; hexadec-2-enoyl-CoA; palmitoyl-CoA; hydron; water; phosphate; PA(16:0/16:1(9Z)); CL(15:1(11Z)/16:1(9Z)/15:1(9Z)/16:1(11Z)); 1-MLCL(0:0/16:0/16:0/16:0); 2-MLCL(16:0/16:0/16:0/0:0); CDP-DG(15:1(11Z)/16:1(9Z)); CDP-DG(15:1(9Z)/16:1(11Z)); PA(15:1(11Z)/16:1(9Z)); PGP(15:1(11Z)/16:1(9Z)); PG(15:1(11Z)/16:1(9Z)); Glycerone phosphate

Pathway: Cardiolipin Biosynthesis CL(15:1(11Z)/16:1(9Z)/15:1(9Z)/16:1(11Z)) (PW012064)